De Novo Triacylglycerol Biosynthesis TG(21:0/a-25:0/8:0) (SMP0035645, PW036547)

Organism: Homo sapiens
Category: Metabolic

Steps
1. NADH + Dihydroxyacetone phosphate + Hydrogen Ion => NAD + Glycerol 3-phosphate; catalyst: Glycerol-3-phosphate dehydrogenase [NAD(+)], cytoplasmic (GPD1)
2. Heneicosanoyl-CoA + Glycerol 3-phosphate => Coenzyme A + LPA(21:0/0:0); catalyst: Glycerol-3-phosphate acyltransferase 1, mitochondrial (GPAM)
3. LPA(21:0/0:0) + Anteisopentacosanoyl-CoA => Coenzyme A + PA(21:0/a-25:0); catalyst: 1-acyl-sn-glycerol-3-phosphate acyltransferase alpha (AGPAT1)
4. Water + PA(21:0/a-25:0) => DG(21:0/a-25:0/0:0) + Phosphate; catalyst: Phosphatidate phosphatase LPIN1 (LPIN1)
5. DG(21:0/a-25:0/0:0) + Octanoyl-CoA => Coenzyme A + TG(21:0/a-25:0/8:0); catalyst: Diacylglycerol O-acyltransferase 1 (DGAT1)

Linked pathways
Glycolysis via Dihydroxyacetone phosphate

Proteins
Glycerol-3-phosphate acyltransferase 1, mitochondrial (GPAM, Q9HCL2); Glycerol-3-phosphate dehydrogenase [NAD(+)], cytoplasmic (GPD1, P21695); 1-acyl-sn-glycerol-3-phosphate acyltransferase alpha (AGPAT1, Q99943); Diacylglycerol O-acyltransferase 1 (DGAT1, O75907); Phosphatidate phosphatase LPIN1 (LPIN1, Q14693)

Metabolites
Anteisopentacosanoyl-CoA; Coenzyme A; DG(21:0/a-25:0/0:0); Dihydroxyacetone phosphate; Glycerol 3-phosphate; Heneicosanoyl-CoA; Hydrogen Ion; LPA(21:0/0:0); NAD; NADH; Octanoyl-CoA; PA(21:0/a-25:0); Phosphate; TG(21:0/a-25:0/8:0); Water

Description
A triglyceride (TG, triacylglycerol, TAG, or triacylglyceride) is an ester derived from glycerol and three fatty acids. Triglycerides are the main constituents of body fat in humans and other animals, as well as vegetable fat. They are also present in the blood to enable the bidirectional transference of adipose fat and blood glucose from the liver, and are a major component of human skin oils. (Wikipedia) De novo biosynthesis of triglycerides is also known as the phosphatidic acid pathway, and it is mainly associated with the liver and adipose tissue. All membrane-localized enzymes are coloured dark green in the image. First, dihydroxyacetone phosphate (or glycerone phosphate) from glycolysis is used by the cytosolic enzyme glycerol-3-phosphate dehydrogenase [NAD(+)] to synthesize sn-glycerol 3-phosphate. Second, the mitochondrial outer membrane enzyme glycerol-3-phosphate acyltransferase esterifies an acyl-group to the sn-1 position of sn-glycerol 3-phosphate to form 1-acyl-sn-glycerol 3-phosphate (lysophosphatidic acid or LPA). The next three steps are localized to the endoplasmic reticulum membrane. The enzyme 1-acyl-sn-glycerol-3-phosphate acyltransferase converts LPA into phosphatidic acid (1,2-diacyl-sn-glycerol 3-phosphate) by esterifying an acyl-group to the sn-2 position of the glycerol backbone. Next, magnesium-dependent phosphatidate phosphatase catalyzes the conversion of phosphatidic acid into diacylglycerol. Last, the enzyme diacylglycerol O-acyltransferase synthesizes triacylglycerol from diacylglycerol and a fatty acyl-CoA.

References
PMID 18238778, PMID 21873652, PMID 16214399, PMID 8944226, PMID 24549054, PMID 7772607, PMID 14702039, PMID 17974005